One subsystem of 392021.5 (emmamglass/PATHGENN), a genome-scale metabolic model of Rickettsia rickettsii str. 'Sheila Smith': 12 reactions and 5 genes.
The model file names no subsystems; reactions are grouped by the subsystem or pathway that their identifiers have in BiGG, VMH, KEGG or MetaCyc, so a group may be only a fragment of its pathway.
The model names genes by KEGG entries, such as rri:A1G_05270. These are probably homologs, not this organism's own genes.

- H2CO3 + ATP + Propionyl-CoA => D-methylmalonyl-CoA + ADP + Phosphate + H+ in the cytosol. Propionyl-Coa Carboxylase (EC 6.4.1.3), encoded by rri:A1G_05270 or rri:A1G_05265.
- L-Valine + 2-Oxoglutarate <=> L-Glutamate + 3-Methyl-2-oxobutanoate in the cytosol. Valine Transaminase (EC 2.6.1.42, 2.6.1.6), encoded by rsv:Rsl_691.
- L-Isoleucine + 2-Oxoglutarate <=> L-Glutamate + 3MOP in the cytosol. Isoleucine Transaminase (EC 2.6.1.42), encoded by rsv:Rsl_691.
- L-Leucine + 2-Oxoglutarate <=> L-Glutamate + 4MOP in the cytosol. BRANCHED-CHAINAMINOTRANSFERLEU-RXN (EC 2.6.1.42, 2.6.1.6, 2.6.1.67), encoded by rsv:Rsl_691.
- 4MOP + TPP + H+ <=> 3-Methyl-1-hydroxybutyl-TPP + CO2 in the cytosol. 3-methyl-2-oxobutanoate dehydrogenase, 4-Methyl-2-oxopentanoate transforming (EC 1.2.4.4), encoded by sta:STHERM_c19760.
- 3MOP + TPP + H+ <=> 2-Methyl-1-hydroxybutyl-TPP + CO2 in the cytosol. 3-methyl-2-oxobutanoate dehydrogenase, 3-Methyl-2-oxopentanoate transforming (EC 1.2.4.4), encoded by sta:STHERM_c19760.
- TPP + H+ + 3-Methyl-2-oxobutanoate <=> CO2 + 2-Methyl-1-hydroxypropyl-TPP in the cytosol. 3-methyl-2-oxobutanoate dehydrogenase (EC 1.2.4.4), encoded by sta:STHERM_c19760.
- 2-Methyl-1-hydroxypropyl-TPP + Lipoamide <=> TPP + S-(2-Methylpropionyl)-dihydrolipoamide in the cytosol. 3-methyl-2-oxobutanoate dehydrogenase, 2-Methyl-1-hydroxypropyl-ThPP transforming (EC 1.2.4.4), encoded by sta:STHERM_c19760.
- Methacrylyl-CoA + H2O <=> (S)-3-Hydroxyisobutyryl-CoA in the cytosol. (S)-3-Hydroxyisobutyryl-CoA hydro-lyase (EC 4.2.1.17), encoded by dex:HWD60_13890.
- 2-methyl-3-hydroxy-butyryl-CoA <=> Tiglyl-CoA + H2O in the cytosol. Unsaturated Acyl-Coa Hydratase (EC 4.2.1.17), encoded by dex:HWD60_13890.
- FAD + Isovaleryl-CoA <=> Dimethylacryloyl-CoA + FADH2 in the cytosol. 3-Methylbutanoyl-CoA:(acceptor) 2,3-oxidoreductase (EC 1.3.8.4, 1.3.99.10, 1.3.99.3), no gene assigned.
- Dimethylacryloyl-CoA + H2O <=> 3-Hydroxyisovaleryl-CoA in the cytosol. Enoyl-Coa Hydratase, 3-Hydroxyisovaleryl-Coa Forming (EC 4.2.1.17), encoded by dex:HWD60_13890.

Subsystem: Valine, leucine and isoleucine degradation